Selenocompound metabolism in Taylorella equigenitalis ATCC 35865
Subsystem of Path2Models BMID000000142776, a genome-scale metabolic model of Taylorella equigenitalis ATCC 35865. It holds 4 reactions and 3 genes.
The model assigns no subsystems; reactions are grouped by the KEGG pathway of their KEGG reaction, so a group may be only a fragment of its pathway. Arrows are two-way because the pipeline did not curate directions.

1. Hydrogen selenide:NADP+ oxidoreductase (MNXR15372_i), EC 1.8.1.2, 1.8.1.9
   2 H(+) + 3 H2O + 3 NADP(+) + hydrogen selenide ⇌ 5 H(+) + selenous acid + 3 NADPH  (intracellular)
   Genes: KUI_1197

2. Selenomethionine:tRNAMet ligase (AMP-forming) (MNXR59708_i), EC 6.1.1.10
   diphosphate(3-) + AMP + Sem-tRNA(Met) ⇌ L-selenomethionine + ATP + tRNA(Met)  (intracellular)
   Genes: KUI_0331

3. 5-methyltetrahydropteroyltri-L-glutamate:L-selenohomocysteine Se-methyltransferase (MNXR61122_i), EC 2.1.1.13, 2.1.1.14
   5 H(+) + L-selenomethionine + tetrahydropteroyltri-L-glutamate(4-) ⇌ 5 H(+) + selenohomocysteine + 5-methyltetrahydropteroyltri-L-glutamate(4-)  (intracellular)
   Genes: KUI_0338

4. methaneselenol:NADP+ oxidoreductase (MNXR61128_i), EC 1.8.1.9
   2 H2O + 2 NADP(+) + methylselenol ⇌ 2 H(+) + Methylselenic acid + 2 NADPH  (intracellular)
   Genes: KUI_1197

Genes: KUI_1197, KUI_0331, KUI_0338